One subsystem of testTissueModel (opencobra/cobratoolbox), a genome-scale metabolic model of Homo sapiens: 44 reactions and 10 genes.

- chondroitin sulfate A (GalNAc4S-GlcA) proteoglycan + H2O => protein-linked serine residue (glycosaminoglycan attachment site) + chondroitin sulfate A (GalNAc4S-GlcA), free chain in the lysosome. chondroitin sulfate A proteoglycan protease, lysosome (endosome), no gene assigned. Note that this reaction occurs in the endosome during endocytosis, but has been compartmentalized as lysosomal.
NCD
- chondroitin sulfate A (GalNAc4S-GlcA), free chain + 2 H2O => N-Acetyl-D-galactosamine + chondroitin sulfate A (GalNAc4S-GlcA), degradation product 2 + H+ + Sulfate in the lysosome. beta-N-acetylhexosaminidase A, lysosomal, encoded by (HEXA) or (HEXA and HEXB). Note that this reaction is specific to beta-N-acetylhexosaminidase A and cannot be catalyzed by beta-N-acetylhexosaminidase B (or presumably beta-N-acetylhexosaminidase S). This is also a lumped reaction, representing the cleavage of GalNAc4S or GalNAc6S and N-acetylgalactosamine 4-sulfatase or 6-sulfatase.
NCD
- chondroitin sulfate A (GalNAc4S-GlcA), degradation product 2 + H2O => chondroitin sulfate A (GalNAc4S-GlcA), degradation product 3 + D-Glucuronate in the lysosome. beta-glucuronidase, lysosomal (EC 3.2.1.31), encoded by GUSB.
- chondroitin sulfate A (GalNAc4S-GlcA), degradation product 3 + H2O <=> chondroitin sulfate A (GalNAc4S-GlcA), degradation product 4 + H+ + Sulfate in the lysosome. N-acetylgalactosamine-4-sulfatase, lysosomal (EC 3.1.6.12), encoded by (ARSB) or (ARSB).
- chondroitin sulfate A (GalNAc4S-GlcA), degradation product 4 + H2O => N-Acetyl-D-galactosamine + chondroitin sulfate A (GalNAc4S-GlcA), degradation product 5 in the lysosome. beta-N-acetylhexosaminidase, lysosomal (EC 3.2.1.52), encoded by (HEXA and HEXB) or (HEXA) or (HEXB).
- chondroitin sulfate A (GalNAc4S-GlcA), degradation product 5 + 4 H2O => 2 D-Galactose + D-Glucuronate + H+ + Sulfate + D-Xylose in the lysosome. degradation of proteoglycan linkage region, lysosomal, no gene assigned.
- chondroitin sulfate A (GalNAc4S-GlcA), free chain + H2O <=> chondroitin sulfate A (GalNAc4S-GlcA), degradation product 1 + H+ + Sulfate in the lysosome. N-acetylgalactosamine-4-sulfatase, lysosomal (EC 3.1.6.12), encoded by (ARSB) or (ARSB).
- chondroitin sulfate A (GalNAc4S-GlcA), degradation product 1 + H2O => N-Acetyl-D-galactosamine + chondroitin sulfate A (GalNAc4S-GlcA), degradation product 2 in the lysosome. beta-N-acetylhexosaminidase, lysosomal (EC 3.2.1.52), encoded by (HEXA and HEXB) or (HEXA) or (HEXB).
- chondroitin sulfate B / dermatan sulfate (IdoA2S-GalNAc4S), free chain + H2O <=> chondroitin sulfate B / dermatan sulfate (IdoA2S-GalNAc4S), degradation product 1 + H+ + Sulfate in the lysosome. N-acetylgalactosamine-4-sulfatase, lysosomal (EC 3.1.6.12), encoded by (ARSB) or (ARSB).
- chondroitin sulfate B / dermatan sulfate (IdoA2S-GalNAc4S), degradation product 1 + H2O => N-Acetyl-D-galactosamine + chondroitin sulfate B / dermatan sulfate (IdoA2S-GalNAc4S), degradation product 2 in the lysosome. beta-N-acetylhexosaminidase, lysosomal (EC 3.2.1.52), encoded by (HEXA) or (HEXA and HEXB) or (HEXB).
- chondroitin sulfate B / dermatan sulfate (IdoA2S-GalNAc4S), degradation product 2 + H2O => chondroitin sulfate B / dermatan sulfate (IdoA2S-GalNAc4S), degradation product 3 + H+ + Sulfate in the lysosome. iduronate-2-sulfatase, lysosomal (EC 3.1.6.13), encoded by (IDS) or (IDS).
- chondroitin sulfate B / dermatan sulfate (IdoA2S-GalNAc4S), degradation product 3 + H2O => chondroitin sulfate A (GalNAc4S-GlcA), degradation product 3 + L-Iduronate in the lysosome. alpha-L-iduronidase, lysosomal (EC 3.2.1.76), encoded by IDUA.
- chondroitin sulfate E (GalNAc4,6diS-GlcA), free chain + H2O <=> chondroitin sulfate E (GalNAc4,6diS-GlcA), degradation product 1 + H+ + Sulfate in the lysosome. N-acetylgalactosamine-4-sulfatase, lysosomal (EC 3.1.6.12), encoded by (ARSB) or (ARSB).
- chondroitin sulfate E (GalNAc4,6diS-GlcA), degradation product 1 + H2O <=> chondroitin sulfate E (GalNAc4,6diS-GlcA), degradation product 2 + H+ + Sulfate in the lysosome. N-acetylgalactosamine-6-sulfatase, lysosomal (EC 3.1.6.4), encoded by (CTSA) and (GLB1) and (GALNS) and (NEU1).
- chondroitin sulfate E (GalNAc4,6diS-GlcA), degradation product 2 + H2O => N-Acetyl-D-galactosamine + chondroitin sulfate E (GalNAc4,6diS-GlcA), degradation product 3 in the lysosome. beta-N-acetylhexosaminidase, lysosomal (EC 3.2.1.52), encoded by (HEXA and HEXB) or (HEXB) or (HEXA).
- chondroitin sulfate E (GalNAc4,6diS-GlcA), degradation product 3 + H2O => chondroitin sulfate E (GalNAc4,6diS-GlcA), degradation product 4 + D-Glucuronate in the lysosome. beta-glucuronidase, lysosomal (EC 3.2.1.31), encoded by GUSB.
- chondroitin sulfate E (GalNAc4,6diS-GlcA), degradation product 4 + 3 H2O => N-Acetyl-D-galactosamine + chondroitin sulfate E (GalNAc4,6diS-GlcA), degradation product 7 + 2 H+ + 2 Sulfate in the lysosome. beta-N-acetylhexosaminidase A, lysosomal, encoded by (HEXA) or (HEXA and HEXB). Note that this reaction is specific to beta-N-acetylhexosaminidase A and cannot be catalyzed by beta-N-acetylhexosaminidase B (or presumably beta-N-acetylhexosaminidase S). This is also a lumped reaction, representing the cleavage of GalNAc4S or GalNAc6S and N-acetylgalactosamine 4-sulfatase or 6-sulfatase.
NCD
- chondroitin sulfate E (GalNAc4,6diS-GlcA), degradation product 7 + 5 H2O => 2 D-Galactose + D-Glucuronate + 2 H+ + 2 Sulfate + D-Xylose in the lysosome. degradation of proteoglycan linkage region, lysosomal, no gene assigned.
- chondroitin sulfate E (GalNAc4,6diS-GlcA), degradation product 4 + H2O <=> chondroitin sulfate E (GalNAc4,6diS-GlcA), degradation product 5 + H+ + Sulfate in the lysosome. N-acetylgalactosamine-4-sulfatase, lysosomal (EC 3.1.6.12), encoded by (ARSB) or (ARSB).
- chondroitin sulfate E (GalNAc4,6diS-GlcA), degradation product 5 + H2O <=> chondroitin sulfate E (GalNAc4,6diS-GlcA), degradation product 6 + H+ + Sulfate in the lysosome. N-acetylgalactosamine-6-sulfatase, lysosomal (EC 3.1.6.4), encoded by (CTSA) and (GLB1) and (GALNS) and (NEU1).
- chondroitin sulfate E (GalNAc4,6diS-GlcA), degradation product 6 + H2O => N-Acetyl-D-galactosamine + chondroitin sulfate E (GalNAc4,6diS-GlcA), degradation product 7 in the lysosome. beta-N-acetylhexosaminidase, lysosomal (EC 3.2.1.52), encoded by (HEXA and HEXB) or (HEXB) or (HEXA).
- chondroitin sulfate C (GalNAc6S-GlcA), free chain + H2O <=> chondroitin sulfate C (GalNAc6S-GlcA), degradation product 1 + H+ + Sulfate in the lysosome. N-acetylgalactosamine-6-sulfatase, lysosomal (EC 3.1.6.4), encoded by (CTSA) and (GLB1) and (GALNS) and (NEU1).
- chondroitin sulfate C (GalNAc6S-GlcA), degradation product 1 + H2O => N-Acetyl-D-galactosamine + chondroitin sulfate C (GalNAc6S-GlcA), degradation product 2 in the lysosome. beta-N-acetylhexosaminidase, lysosomal (EC 3.2.1.52), encoded by (HEXA) or (HEXA and HEXB) or (HEXB).
- chondroitin sulfate C (GalNAc6S-GlcA), degradation product 2 + H2O => chondroitin sulfate C (GalNAc6S-GlcA), degradation product 3 + D-Glucuronate in the lysosome. beta-glucuronidase, lysosomal (EC 3.2.1.31), encoded by GUSB.
- chondroitin sulfate C (GalNAc6S-GlcA), degradation product 3 + 2 H2O => N-Acetyl-D-galactosamine + chondroitin sulfate C (GalNAc6S-GlcA), degradation product 5 + H+ + Sulfate in the lysosome. beta-N-acetylhexosaminidase A, lysosomal, encoded by (HEXA) or (HEXA and HEXB). Note that this reaction is specific to beta-N-acetylhexosaminidase A and cannot be catalyzed by beta-N-acetylhexosaminidase B (or presumably beta-N-acetylhexosaminidase S). This is also a lumped reaction, representing the cleavage of GalNAc4S or GalNAc6S and N-acetylgalactosamine 4-sulfatase or 6-sulfatase.
NCD
- chondroitin sulfate C (GalNAc6S-GlcA), degradation product 5 + 4 H2O => 2 D-Galactose + D-Glucuronate + H+ + Sulfate + D-Xylose in the lysosome. degradation of proteoglycan linkage region, lysosomal, no gene assigned.
- chondroitin sulfate C (GalNAc6S-GlcA), degradation product 3 + H2O <=> chondroitin sulfate C (GalNAc6S-GlcA), degradation product 4 + H+ + Sulfate in the lysosome. N-acetylgalactosamine-6-sulfatase, lysosomal (EC 3.1.6.4), encoded by (CTSA) and (GLB1) and (GALNS) and (NEU1).
- chondroitin sulfate C (GalNAc6S-GlcA), degradation product 4 + H2O => N-Acetyl-D-galactosamine + chondroitin sulfate C (GalNAc6S-GlcA), degradation product 5 in the lysosome. beta-N-acetylhexosaminidase, lysosomal (EC 3.2.1.52), encoded by (HEXA) or (HEXA and HEXB) or (HEXB).
- chondroitin sulfate D (GlcNAc6S-GlcA2S), free chain + H2O <=> chondroitin sulfate D (GlcNAc6S-GlcA2S), degradation product 1 + H+ + Sulfate in the lysosome. N-acetylgalactosamine-6-sulfatase, lysosomal (EC 3.1.6.4), encoded by (CTSA) and (GLB1) and (GALNS) and (NEU1).
- chondroitin sulfate D (GlcNAc6S-GlcA2S), degradation product 1 + H2O => N-Acetyl-D-galactosamine + chondroitin sulfate D (GlcNAc6S-GlcA2S), degradation product 2 in the lysosome. beta-N-acetylhexosaminidase, lysosomal (EC 3.2.1.52), encoded by (HEXA and HEXB) or (HEXB) or (HEXA).
- chondroitin sulfate D (GlcNAc6S-GlcA2S), degradation product 2 + H2O => chondroitin sulfate D (GlcNAc6S-GlcA2S), degradation product 3 + H+ + Sulfate in the lysosome. glucuronate-2-sulfatase, lysosomal (EC 3.1.6.18), no gene assigned.
- chondroitin sulfate D (GlcNAc6S-GlcA2S), degradation product 3 + H2O => chondroitin sulfate D (GlcNAc6S-GlcA2S), degradation product 4 + D-Glucuronate in the lysosome. beta-glucuronidase, lysosomal (EC 3.2.1.31), encoded by GUSB.
- chondroitin sulfate D (GlcNAc6S-GlcA2S), degradation product 4 + 2 H2O => N-Acetyl-D-galactosamine + chondroitin sulfate D (GlcNAc6S-GlcA2S), degradation product 6 + H+ + Sulfate in the lysosome. beta-N-acetylhexosaminidase A, lysosomal, encoded by (HEXA) or (HEXA and HEXB). Note that this reaction is specific to beta-N-acetylhexosaminidase A and cannot be catalyzed by beta-N-acetylhexosaminidase B (or presumably beta-N-acetylhexosaminidase S). This is also a lumped reaction, representing the cleavage of GalNAc4S or GalNAc6S and N-acetylgalactosamine 4-sulfatase or 6-sulfatase.
NCD
- chondroitin sulfate D (GlcNAc6S-GlcA2S), degradation product 6 + H2O => chondroitin sulfate C (GalNAc6S-GlcA), degradation product 5 + H+ + Sulfate in the lysosome. glucuronate-2-sulfatase, lysosomal (EC 3.1.6.18), no gene assigned.
- chondroitin sulfate D (GlcNAc6S-GlcA2S), degradation product 4 + H2O <=> chondroitin sulfate D (GlcNAc6S-GlcA2S), degradation product 5 + H+ + Sulfate in the lysosome. N-acetylgalactosamine-6-sulfatase, lysosomal (EC 3.1.6.4), encoded by (CTSA) and (GLB1) and (GALNS) and (NEU1).
- chondroitin sulfate D (GlcNAc6S-GlcA2S), degradation product 5 + H2O => N-Acetyl-D-galactosamine + chondroitin sulfate D (GlcNAc6S-GlcA2S), degradation product 6 in the lysosome. beta-N-acetylhexosaminidase, lysosomal (EC 3.2.1.52), encoded by (HEXA and HEXB) or (HEXB) or (HEXA).
- chondroitin sulfate B / dermatan sulfate (IdoA2S-GalNAc4S) proteoglycan + H2O => protein-linked serine residue (glycosaminoglycan attachment site) + chondroitin sulfate B / dermatan sulfate (IdoA2S-GalNAc4S), free chain in the lysosome. chondroitin sulfate B proteoglycan protease, lysosome (endosome), no gene assigned. Note that this reaction occurs in the endosome during endocytosis, but has been compartmentalized as lysosomal.
NCD
- chondroitin sulfate B / dermatan sulfate (IdoA2S-GalNAc4S), free chain + 2 H2O => N-Acetyl-D-galactosamine + chondroitin sulfate B / dermatan sulfate (IdoA2S-GalNAc4S), degradation product 2 + H+ + Sulfate in the lysosome. beta-N-acetylhexosaminidase A, lysosomal, encoded by (HEXA) or (HEXA and HEXB). Note that this reaction is specific to beta-N-acetylhexosaminidase A and cannot be catalyzed by beta-N-acetylhexosaminidase B (or presumably beta-N-acetylhexosaminidase S). This is also a lumped reaction, representing the cleavage of GalNAc4S or GalNAc6S and N-acetylgalactosamine 4-sulfatase or 6-sulfatase.
NCD
- chondroitin sulfate C (GalNAc6S-GlcA) proteoglycan + H2O => protein-linked serine residue (glycosaminoglycan attachment site) + chondroitin sulfate C (GalNAc6S-GlcA), free chain in the lysosome. chondroitin sulfate C proteoglycan protease, lysosome (endosome), no gene assigned. Note that this reaction occurs in the endosome during endocytosis, but has been compartmentalized as lysosomal.
NCD
- chondroitin sulfate C (GalNAc6S-GlcA), free chain + 2 H2O => N-Acetyl-D-galactosamine + chondroitin sulfate C (GalNAc6S-GlcA), degradation product 2 + H+ + Sulfate in the lysosome. beta-N-acetylhexosaminidase A, lysosomal, encoded by (HEXA) or (HEXA and HEXB). Note that this reaction is specific to beta-N-acetylhexosaminidase A and cannot be catalyzed by beta-N-acetylhexosaminidase B (or presumably beta-N-acetylhexosaminidase S). This is also a lumped reaction, representing the cleavage of GalNAc4S or GalNAc6S and N-acetylgalactosamine 4-sulfatase or 6-sulfatase.
NCD
- chondroitin sulfate D (GlcNAc6S-GlcA2S) proteoglycan + H2O => protein-linked serine residue (glycosaminoglycan attachment site) + chondroitin sulfate D (GlcNAc6S-GlcA2S), free chain in the lysosome. chondroitin sulfate D proteoglycan protease, lysosome (endosome), no gene assigned. Note that this reaction occurs in the endosome during endocytosis, but has been compartmentalized as lysosomal.
NCD
- chondroitin sulfate D (GlcNAc6S-GlcA2S), free chain + 2 H2O => N-Acetyl-D-galactosamine + chondroitin sulfate D (GlcNAc6S-GlcA2S), degradation product 2 + H+ + Sulfate in the lysosome. beta-N-acetylhexosaminidase A, lysosomal, encoded by (HEXA) or (HEXA and HEXB). Note that this reaction is specific to beta-N-acetylhexosaminidase A and cannot be catalyzed by beta-N-acetylhexosaminidase B (or presumably beta-N-acetylhexosaminidase S). This is also a lumped reaction, representing the cleavage of GalNAc4S or GalNAc6S and N-acetylgalactosamine 4-sulfatase or 6-sulfatase.
NCD
- chondroitin sulfate E (GalNAc4,6diS-GlcA) proteoglycan + H2O => protein-linked serine residue (glycosaminoglycan attachment site) + chondroitin sulfate E (GalNAc4,6diS-GlcA), free chain in the lysosome. chondroitin sulfate E proteoglycan protease, lysosome (endosome), no gene assigned. Note that this reaction occurs in the endosome during endocytosis, but has been compartmentalized as lysosomal.
NCD
- chondroitin sulfate E (GalNAc4,6diS-GlcA), free chain + 3 H2O => N-Acetyl-D-galactosamine + chondroitin sulfate E (GalNAc4,6diS-GlcA), degradation product 3 + 2 H+ + 2 Sulfate in the lysosome. beta-N-acetylhexosaminidase A, lysosomal, encoded by (HEXA) or (HEXA and HEXB). Note that this reaction is specific to beta-N-acetylhexosaminidase A and cannot be catalyzed by beta-N-acetylhexosaminidase B (or presumably beta-N-acetylhexosaminidase S). This is also a lumped reaction, representing the cleavage of GalNAc4S or GalNAc6S and N-acetylgalactosamine 4-sulfatase or 6-sulfatase.
NCD

Genes: GUSB, IDUA, HEXA, HEXB, IDS, ARSB, CTSA, GLB1, GALNS, NEU1

Subsystem: Chondroitin sulfate degradation